# Cardiolipin Biosynthesis CL(a-13:0/a-17:0/i-14:0/i-24:0)[rac] (SMP0366342)

Organism: Homo sapiens
Category: Metabolite Pathway / Metabolic

## Description
Cardiolipin (CL) is an important component of the inner mitochondrial membrane where it constitutes about 20% of the total lipid composition. It is essential for the optimal function of numerous enzymes that are involved in mitochondrial energy metabolism (Wikipedia). Cardiolipin biosynthesis occurs mainly in the mitochondria, but there also exists an alternative synthesis route for CDP-diacylglycerol that takes place in the endoplasmic reticulum. This second route may supplement this pathway. All membrane-localized enzymes are coloured dark green in the image. First, dihydroxyacetone phosphate (or glycerone phosphate) from glycolysis is used by the cytosolic enzyme glycerol-3-phosphate dehydrogenase [NAD(+)] to synthesize sn-glycerol 3-phosphate. Second, the mitochondrial outer membrane enzyme glycerol-3-phosphate acyltransferase esterifies an acyl-group to the sn-1 position of sn-glycerol 3-phosphate to form 1-acyl-sn-glycerol 3-phosphate (lysophosphatidic acid or LPA). Third, the enzyme 1-acyl-sn-glycerol-3-phosphate acyltransferase converts LPA into phosphatidic acid (PA or 1,2-diacyl-sn-glycerol 3-phosphate) by esterifying an acyl-group to the sn-2 position of the glycerol backbone. PA is then transferred to the inner mitochondrial membrane to continue cardiolipin synthesis. Fourth, magnesium-dependent phosphatidate cytidylyltransferase catalyzes the conversion of PA into CDP-diacylglycerol. Fifth, CDP-diacylglycerol--glycerol-3-phosphate 3-phosphatidyltransferase synthesizes phosphatidylglycerophosphate (PGP). Sixth, phosphatidylglycerophosphatase and protein-tyrosine phosphatase dephosphorylates PGP to form phosphatidylglycerol (PG). Last, cardiolipin synthase catalyzes the synthesis of cardiolipin by transferring a phosphatidyl group from a second CDP-diacylglycerol to PG. It requires a divalent metal cation cofactor.

## Reactions among these elements
1. Dihydroxyacetone phosphate + NADH => Glycerol 3-phosphate + NAD; catalyst: Glycerol-3-phosphate dehydrogenase [NAD(+)], cytoplasmic (GPD1)
2. Anteisotridecanoyl-CoA + Glycerol 3-phosphate => Coenzyme A + LysoPA(a-13:0/0:0); catalyst: Glycerol-3-phosphate acyltransferase (GPAM)
3. LysoPA(a-13:0/0:0) + Anteisoheptadecanoyl-CoA => PA(a-13:0/a-17:0) + Coenzyme A; catalyst: 1-Acyl-sn-glycerol-3-phosphate acyltransferase epsilon (AGPAT5)
4. Cytidine triphosphate + PA(a-13:0/a-17:0) => Pyrophosphate + CDP-DG(a-13:0/a-17:0); catalyst: Phosphatidate cytidylyltransferase 2 (CDS2)
5. CDP-DG(a-13:0/a-17:0) + Glycerol 3-phosphate => PGP(a-13:0/a-17:0) + Cytidine monophosphate; catalyst: CDP-diacylglycerol--glycerol-3-phosphate 3-phosphatidyltransferase, mitochondrial (PGS1)

## Proteins
Glycerol-3-phosphate dehydrogenase [NAD(+)], cytoplasmic (GPD1, P21695); 1-Acyl-sn-glycerol-3-phosphate acyltransferase epsilon (AGPAT5, Q9NUQ2); Phosphatidate cytidylyltransferase 2 (CDS2, O95674); CDP-diacylglycerol--glycerol-3-phosphate 3-phosphatidyltransferase, mitochondrial (PGS1, Q32NB8); Phosphatidylglycerophosphatase and protein-tyrosine phosphatase 1 (PTPMT1, Q8WUK0); Cardiolipin synthase (CRLS1, Q9UJA2); Glycerol-3-phosphate acyltransferase

## Genes in the diagram
GPAM

## Metabolites
Anteisoheptadecanoyl-CoA; Anteisotridecanoyl-CoA; CDP-DG(a-13:0/a-17:0); CDP-DG(i-14:0/i-24:0); Coenzyme A; Cytidine monophosphate; Cytidine triphosphate; Dihydroxyacetone phosphate; Glycerol 3-phosphate; Hydrogen Ion; LysoPA(a-13:0/0:0); NAD; NADH; PA(a-13:0/a-17:0); PG(16:0/16:0); PGP(a-13:0/a-17:0); Phosphate; Pyrophosphate; Water

## References
PMID 16678169, PMID 21173190, PMID 22409430, PMID 18238778, PMID 24549054, PMID 7772607, PMID 14702039, PMID 17974005